iYL1228 strain model KP9722: Unassigned
Organism: Klebsiella pneumoniae strain KP9722
17 reactions and 24 genes.

reaction | equation | compartment | EC | gene rule | PMID
Trans-aconitate methyltransferase | Trans-Aconitate + S-Adenosyl-L-methionine → E-3-carboxy-2-pentenedioate 6-methyl ester + S-Adenosyl-L-homocysteine | cytosol | 2.1.1.144 | KPN_01646 | -
Apolipoprotein N-acyltransferase (phosphatidylethanolamine, periplasm) | Applipoprotein + Phosphatidylethanolamine (dihexadecanoyl, n-C16:0) → 2-Acyl-sn-glycero-3-phosphoethanolamine (n-C16:0) + Lipoprotein | periplasm | - | lpp [KPN_02134] and lnt [KPN_00682] | -
Apolipoprotein N-acyltransferase (phosphatidylglycerol, periplasm) | Applipoprotein + Phosphatidylglycerol (dihexadecanoyl, n-C16:0) → 2-Acyl-sn-glycero-3-phosphoglycerol (n-C16:0) + Lipoprotein | periplasm | - | lpp [KPN_02134] and lnt [KPN_00682] | -
Betaine-aldehyde dehydrogenase | Betaine aldehyde + H2O + NAD+ → Glycine betaine + 2 H+ + NADH | cytosol | 1.2.1.8 | KPN_00585 | -
Betaine-aldehyde dehydrogenase | Betaine aldehyde + H2O + NADP+ → Glycine betaine + 2 H+ + NADPH | cytosol | 1.2.1.8 | KPN_00585 | -
Catalase | 2 Hydrogen peroxide → 2 H2O + O2 | cytosol | 1.11.1.21, 1.11.1.6 | katE [KPN_01236] or KPN_01819 | -
Cyanide sulfurtransferase | Hydrogen cyanide + Thiosulfate → H+ + Sulfite + Thiocyanate | cytosol | 2.8.1.1 | glpE [KPN_03791] | -
DsbD reductase | Fused thiol:disulfide interchange protein (oxidized) + Reduced thioredoxin → Fused thiol:disulfide interchange protein (reduced) + Oxidized thioredoxin | cytosol | - | dsbD [KPN_04526] and trxA [KPN_04282] | -
DsbG:glutathione thiotransferase | Periplasmic disulfide isomerase/thiol-disulphide oxidase (oxidized) + 2 Reduced glutathione → Periplasmic disulfide isomerase/thiol-disulphide oxidase (reduced) + Oxidized glutathione | periplasm | - | dsbG [KPN_00649] | -
Flavodoxin reductase (NADPH) | Flavodoxin (oxidized) - obsolete + H+ + NADPH → Flavodoxin (reduced) - obsolete + NADP+ | cytosol | 1.19.1.1, 1.19.1. | (fpr [KPN_04002] and fldB [KPN_03323]) or (fpr [KPN_04002] and fldA [KPN_00707]) | -
Glutaredoxin reductase | Glutaredoxin (oxidized) + 2 Reduced glutathione → Glutaredoxin (reduced) + Oxidized glutathione | cytosol | 1.8.4.2 | ydhD [KPN_01992] or grxC [KPN_03954] or grxA [KPN_00880] | -
HCO3 equilibration reaction | CO2 + H2O ⇌ H+ + Bicarbonate | cytosol | 4.2.1.1 | KPN_02014 or yadF [KPN_00134] | -
Phosphonate hydrogenase (periplasm) | H2O + Phosphonate → Hydrogen + Phosphate | periplasm | - | phoA [KPN_00327] | -
Selenophosphate synthase | ATP C10H12N5O13P3 + H2O + Selenide → AMP C10H12N5O7P + Phosphate + Selenophosphate | cytosol | 2.7.9.3 | selD [KPN_01207] | -
Superoxide dismutase | 2 H+ + 2 Superoxide anion → Hydrogen peroxide + O2 | cytosol | 1.15.1.1 | sodA [KPN_04217] or sodB [KPN_01994] | -
Superoxide dismutase | 2 H+ + 2 Superoxide anion → Hydrogen peroxide + O2 | periplasm | 1.15.1.1 | sodC [KPN_01985] | -
Hydrogen peroxide reductase (thioredoxin) | Hydrogen peroxide + Reduced thioredoxin → 2 H2O + Oxidized thioredoxin | cytosol | 1.11.1.15, 1.11.1.16 | bcp [KPN_02814] and trxA [KPN_04282] | -

Genes: KPN_01646, lpp, lnt, KPN_00585, katE, KPN_01819, glpE, dsbD, trxA, dsbG, fpr, fldB, fldA, ydhD, grxC, grxA, KPN_02014, yadF, phoA, selD, sodA, sodB, sodC, bcp